Model Exported from COBRA Toolbox (felipeg210303/Bacillus_GEMs_Paper): Citric Acid Cycle
Organism: an organism or community that the file does not name
5 reactions.

reaction | equation | compartment | EC | gene rule | PMID
Pyruvate dehydrogenase (dihydrolipoamide dehydrogenase) reversible | Dihydrolipoamide + Nicotinamide adenine dinucleotide -> H+ + Lipoamide + Nicotinamide adenine dinucleotide - reduced | cytoplasm | 1.8.1, 1.8.1.4 | - | -
2-oxoglutarate:[dihydrolipoyllysine-residuesuccinyltransferase]-lipoyllysine2-oxidoreductase(decarboxylating,acceptor-succinylat... <Preview truncated at 128 characters> | 2-Oxoglutarate + Lipoamide -> CO2 + S-Succinyldihydrolipoamide|S-Succinyldihydrolipoamide-E|[Dihydrolipoyllysine-residue succinyltransferase] S-succinyldihydrolipoy... <Preview truncated at 128 characters> | cytoplasm | - | - | -
Aconitase (half-reaction A, Citrate hydro-lyase) | Citrate <-> Cis-Aconitate + H2O | cytoplasm | 4.2.1.3 | - | -
Aconitase (half-reaction B, Isocitrate hydro-lyase) | Cis-Aconitate + H2O <-> Isocitrate | cytoplasm | 4.2.1.3 | - | -
Isocitrate:NADP+ oxidoreductase (decarboxylating) | Isocitrate + Nicotinamide adenine dinucleotide phosphate <-> H+ + Nicotinamide adenine dinucleotide phosphate - reduced + Oxalosuccinate | cytoplasm | - | - | -